Model Exported from COBRA Toolbox (emilpaulitz/PCM): MetaCyc:NAD de novo biosynthesis I
Organism: an organism or community that the file does not name
6 reactions and 2 genes.

- O2, oxygen + Aspartate -> Hydrogen peroxide + iminoaspartate in the chloroplast. L-aspartate:oxygen oxidoreductase (EC 1.4.3.16), encoded by ATws_4_5G22510.
- glycerone phosphate + iminoaspartate -> 2 H2O, water + Orthophosphate + H+, proton + quinolinate in the chloroplast. Quinolinate synthase (EC 2.5.1.72), encoded by ATws_4_5G48970.
- H2O, water + Adenosine 5-triphosphate + Glutamine + Deamino-NAD+ -> NAD+ + Diphosphate, Pyrophosphate + Adenosine 5-monophosphate + Glutamate + H+, proton in the chloroplast. deamido-NAD+:L-glutamine amido-ligase (AMP-forming) (EC 6.3.5.1), no gene assigned. Evidence and GPR from Uniprot or BRENDA
- 2 H+, proton + 5-Phosphoribosyl 1-pyrophosphate + quinolinate -> CO2, carbon dioxide + Diphosphate, Pyrophosphate + Nicotinic acid ribonucleotide in the chloroplast. quinolinic acid phosphoribosyltransferase (EC 2.4.2.19), no gene assigned.
- Adenosine 5-triphosphate + H+, proton + Nicotinic acid ribonucleotide -> Diphosphate, Pyrophosphate + Deamino-NAD+ in the chloroplast. ATP:nicotinamide-nucleotide adenylyltransferase (EC 2.7.7.1, 2.7.7.18), no gene assigned. Evidence and GPR from Uniprot or BRENDA
- Adenosine 5-triphosphate + Ammonia + Deamino-NAD+ -> NAD+ + Diphosphate, Pyrophosphate + Adenosine 5-monophosphate + H+, proton in the chloroplast. deamido-NAD+:ammonia ligase (AMP-forming) (EC 6.3.1.5, 6.3.5.1), no gene assigned. Evidence and GPR from Uniprot or BRENDA